# Phosphatidylcholine Biosynthesis PC(22:1(13Z)/22:4(7Z,10Z,13Z,16Z)) (SMP0087144, PW088163)

Organism: Rattus norvegicus
Category: Metabolite Pathway / Metabolic
Propagated by homology from PW015718

## Reactions and transport
1. PS(22:1(13Z)/22:4(7Z,10Z,13Z,16Z)) => PE(22:1(13Z)/22:4(7Z,10Z,13Z,16Z)) + Carbon dioxide; catalyst: Phosphatidylserine decarboxylase proenzyme, mitochondrial (Pisd)
2. Transport: PE(22:1(13Z)/22:4(7Z,10Z,13Z,16Z)) [Endoplasmic Reticulum Membrane] => PE(22:1(13Z)/22:4(7Z,10Z,13Z,16Z)) [Mitochondrial membrane]
3. Transport: PE(22:1(13Z)/22:4(7Z,10Z,13Z,16Z)) [Mitochondrial Inner Membrane] => PE(22:1(13Z)/22:4(7Z,10Z,13Z,16Z)) [Mitochondrial membrane]
4. PE(22:1(13Z)/22:4(7Z,10Z,13Z,16Z)) + S-Adenosylmethionine => S-Adenosylhomocysteine + PE-NMe(22:1(13Z)/22:4(7Z,10Z,13Z,16Z)); catalyst: Phosphatidylethanolamine N-methyltransferase (Pemt)
5. PE-NMe(22:1(13Z)/22:4(7Z,10Z,13Z,16Z)) + S-Adenosylmethionine => PE-NMe2(22:1(13Z)/22:4(7Z,10Z,13Z,16Z)) + S-Adenosylhomocysteine; catalyst: Phosphatidylethanolamine N-methyltransferase (Pemt); EC 2.1.1.71
6. PE-NMe2(22:1(13Z)/22:4(7Z,10Z,13Z,16Z)) + S-Adenosylmethionine => S-Adenosylhomocysteine + PC(22:1(13Z)/22:4(7Z,10Z,13Z,16Z)); catalyst: Phosphatidylethanolamine N-methyltransferase (Pemt); EC 2.1.1.71
7. Transport: PC(22:1(13Z)/22:4(7Z,10Z,13Z,16Z)) [Endoplasmic Reticulum Membrane] => PC(22:1(13Z)/22:4(7Z,10Z,13Z,16Z)) [Mitochondrial membrane]
8. Ethanolamine + Adenosine triphosphate => Adenosine diphosphate + Hydrogen Ion + O-Phosphoethanolamine; catalyst: Choline/ethanolamine kinase (Chka); EC 2.7.1.82
9. Cytidine triphosphate + O-Phosphoethanolamine => CDP-Ethanolamine + Pyrophosphate; catalyst: Ethanolamine-phosphate cytidylyltransferase (Pcyt2); EC 2.7.7.14
10. CDP-Ethanolamine + DG(22:1(13Z)/22:4(7Z,10Z,13Z,16Z)/0:0) => Cytidine monophosphate + PE(22:1(13Z)/22:4(7Z,10Z,13Z,16Z)); catalyst: Cholinephosphotransferase 1 (Chpt1)
11. Choline + Adenosine triphosphate => Adenosine diphosphate + Phosphorylcholine; catalyst: Choline/ethanolamine kinase (Chka)
12. Cytidine triphosphate + Phosphorylcholine => CDP-Choline + Pyrophosphate; catalyst: Choline-phosphate cytidylyltransferase (Pcyt1a); EC 2.7.7.15
13. DG(22:1(13Z)/22:4(7Z,10Z,13Z,16Z)/0:0) + CDP-Choline => Cytidine monophosphate + Hydrogen Ion + PC(22:1(13Z)/22:4(7Z,10Z,13Z,16Z)); catalyst: Cholinephosphotransferase 1 (Chpt1)

## Proteins
Phosphatidylethanolamine N-methyltransferase (Pemt, Q08388); Phosphatidylserine decarboxylase proenzyme, mitochondrial (Pisd, D3ZAW2); Choline-phosphate cytidylyltransferase A (Pcyt1a, P19836); Ethanolamine-phosphate cytidylyltransferase (Pcyt2, O88637); Choline kinase alpha (Chka, Q01134); Cholinephosphotransferase 1 (Chpt1, Q66H21)

## Metabolites
Adenosine diphosphate; Adenosine triphosphate; CDP-Choline; CDP-Ethanolamine; Carbon dioxide; Choline; Cytidine monophosphate; Cytidine triphosphate; DG(22:1(13Z)/22:4(7Z,10Z,13Z,16Z)/0:0); Ethanolamine; Hydrogen Ion; O-Phosphoethanolamine; PC(22:1(13Z)/22:4(7Z,10Z,13Z,16Z)); PE(22:1(13Z)/22:4(7Z,10Z,13Z,16Z)); PE-NMe(22:1(13Z)/22:4(7Z,10Z,13Z,16Z)); PE-NMe2(22:1(13Z)/22:4(7Z,10Z,13Z,16Z)); PS(22:1(13Z)/22:4(7Z,10Z,13Z,16Z)); Phosphorylcholine; Pyrophosphate; S-Adenosylhomocysteine; S-Adenosylmethionine

## Description
Phosphatidylcholines (PC) are a class of phospholipids that incorporate a phosphocholine headgroup into a diacylglycerol backbone. They are the most abundant phospholipid in eukaryotic cell membranes and has both structural and signalling roles. In eukaryotes, there exist two phosphatidylcholine biosynthesis pathways: the Kennedy pathway and the methylation pathway. The Kennedy pathway begins with the direct phosphorylation of free choline into phosphocholine followed by conversion into CDP-choline and subsequently phosphatidylcholine. It is the major synthesis route in animals. The methylation pathway involves the 3 successive methylations of phosphatidylethanolamine to form phosphatidylcholine. The first reaction of the Kennedy pathway involves the cytosol-localized enzyme choline/ethanolamine kinase catalyzing the conversion of choline into phosphocholine. Second, choline-phosphate cytidylyltransferase, localized to the endoplasmic reticulum membrane, catalyzes the conversion of phosphocholine to CDP-choline. Last, choline/ethanolaminephosphotransferase catalyzes phosphatidylcholine biosynthesis from CDP-choline. It requires either magnesium or manganese ions as cofactors. A parallel Kennedy pathway forms phosphatidylethanolamine from ethanolamine - the only difference being a different enzyme, ethanolamine-phosphate cytidylyltransferase, catalyzing the second step. Phosphatidylethanolamine is also synthesized from phosphatidylserine in the mitochondrial membrane by phosphatidylserine decarboxylase. Phosphatidylethanolamine funnels into the methylation pathway in which phosphatidylethanolamine N-methyltransferase (PEMT) then catalyzes three sequential N-methylation steps to convert phosphatidylethanolamine to phosphatidylcholine. PEMT uses S-adenosyl-L-methionine as a methyl donor.

## References
PMID 10493918, PMID 15489334, PMID 22673903, PMID 2166941, PMID 8381041